Pathway: Nucleotide metabolism - Pseudonocardia dioxanivorans
KEGG pathway pdx01232
Organism: Pseudonocardia dioxanivorans (Prokaryotes > Bacteria > Actinomycetota > Pseudonocardia)
Projected from a reference pathway through KEGG orthologs, so not all of it need apply to this organism.
Class: Pathway map

## Deoxyribonucleotide biosynthesis, ADP/GDP/CDP/UDP => dATP/dGTP/dCTP/dUTP (module M00053, complete in this genome)
1) ADP => dADP. dADP + Thioredoxin disulfide + H2O <=> Thioredoxin + ADP (R02017, EC 1.17.4.1). Catalysed by ribonucleoside-diphosphate reductase alpha chain: Psed_2125; ribonucleoside-diphosphate reductase beta chain: Psed_5452.
2) dADP <=> dATP. ATP + dADP <=> ADP + dATP (R01137, EC 2.7.4.6). Catalysed by nucleoside-diphosphate kinase: Psed_1977.
3) New starting compound: GDP => dGDP. dGDP + Thioredoxin disulfide + H2O <=> GDP + Thioredoxin (R02019, EC 1.17.4.1). Catalysed by ribonucleoside-diphosphate reductase alpha chain: Psed_2125; ribonucleoside-diphosphate reductase beta chain: Psed_5452.
4) dGDP <=> dGTP. ATP + dGDP <=> ADP + dGTP (R01857, EC 2.7.4.6). Catalysed by nucleoside-diphosphate kinase: Psed_1977.
5) New starting compound: CDP => dCDP. dCDP + Thioredoxin disulfide + H2O <=> Thioredoxin + CDP (R02024, EC 1.17.4.1). Catalysed by ribonucleoside-diphosphate reductase alpha chain: Psed_2125; ribonucleoside-diphosphate reductase beta chain: Psed_5452.
6) dCDP <=> dCTP. ATP + dCDP <=> ADP + dCTP (R02326, EC 2.7.4.6). Catalysed by nucleoside-diphosphate kinase: Psed_1977.
7) New starting compound: UDP <=> dUDP. dUDP + Thioredoxin disulfide + H2O <=> Thioredoxin + UDP (R02018, EC 1.17.4.1). Catalysed by ribonucleoside-diphosphate reductase alpha chain: Psed_2125; ribonucleoside-diphosphate reductase beta chain: Psed_5452.
8) dUDP <=> dUTP. ATP + dUDP <=> ADP + dUTP (R02331, EC 2.7.4.6). Catalysed by nucleoside-diphosphate kinase: Psed_1977.

## Pyrimidine deoxyribonucleotide biosynthesis, UDP => dTTP (module M00938, complete in this genome)
1) UDP <=> dUDP. Reaction R02018 (Psed_2125, Psed_5452), as in step 7 of module M00053.
2) dUDP <=> dUTP. Reaction R02331 (Psed_1977), as in step 8 of module M00053.
3) dUTP => dUMP. dUTP + H2O <=> dUMP + Diphosphate (R02100, EC 3.6.1.23). Catalysed by dUTP diphosphatase: Psed_3057.
4) dUMP => dTMP. 5,10-Methylenetetrahydrofolate + dUMP + NADPH + H+ <=> Tetrahydrofolate + dTMP + NADP+ (R06613, EC 2.1.1.148). Catalysed by thymidylate synthase (FAD): Psed_4654.
5) dTMP => dTDP. ATP + dTMP <=> ADP + dTDP (R02094, EC 2.7.4.9). Catalysed by dTMP kinase: Psed_5185.
6) dTDP <=> dTTP. ATP + dTDP <=> ADP + dTTP (R02093, EC 2.7.4.6). Catalysed by nucleoside-diphosphate kinase: Psed_1977.

## Guanine ribonucleotide biosynthesis, IMP => GDP,GTP (module M00050, complete in this genome)
1) IMP => Xanthosine 5'-phosphate. IMP + NAD+ + H2O <=> Xanthosine 5'-phosphate + NADH + H+ (R01130, EC 1.1.1.205). Catalysed by IMP dehydrogenase: Psed_5350, Psed_5351.
2) Xanthosine 5'-phosphate => GMP. ATP + Xanthosine 5'-phosphate + Ammonia <=> AMP + Diphosphate + GMP (R01230, EC 6.3.5.2). Catalysed by GMP synthase (glutamine-hydrolysing): Psed_5346. Alternatively: ATP + Xanthosine 5'-phosphate + L-Glutamine + H2O <=> AMP + Diphosphate + GMP + L-Glutamate (R01231, EC 6.3.5.2). Catalysed by GMP synthase (glutamine-hydrolysing): Psed_5346.
3) GMP <=> GDP. ATP + GMP <=> ADP + GDP (R00332, EC 2.7.4.8). Catalysed by guanylate kinase: Psed_1133, Psed_3520.
4) GDP <=> GTP. ATP + GDP <=> ADP + GTP (R00330, EC 2.7.4.6). Catalysed by nucleoside-diphosphate kinase: Psed_1977.

## Pyrimidine ribonucleotide biosynthesis, UMP => UDP/UTP,CDP/CTP (module M00052, complete in this genome)
1) UMP <=> UDP. ATP + UMP <=> ADP + UDP (R00158, EC 2.7.4.22). Catalysed by uridylate kinase: Psed_4727.
2) UDP <=> UTP. ATP + UDP <=> ADP + UTP (R00156, EC 2.7.4.6). Catalysed by nucleoside-diphosphate kinase: Psed_1977.
3) UTP => CTP. ATP + UTP + Ammonia <=> ADP + Orthophosphate + CTP (R00571, EC 6.3.4.2). Catalysed by CTP synthase: Psed_3815. Alternatively: ATP + UTP + L-Glutamine + H2O <=> ADP + Orthophosphate + CTP + L-Glutamate (R00573, EC 6.3.4.2). Catalysed by CTP synthase: Psed_3815.
4) CTP <=> CDP. ATP + CDP <=> ADP + CTP (R00570, EC 2.7.4.6). Catalysed by nucleoside-diphosphate kinase: Psed_1977.

## Adenine ribonucleotide biosynthesis, IMP => ADP,ATP (module M00049, complete in this genome)
1) IMP => N6-(1,2-Dicarboxyethyl)-AMP. GTP + IMP + L-Aspartate <=> GDP + Orthophosphate + N6-(1,2-Dicarboxyethyl)-AMP (R01135, EC 6.3.4.4). Catalysed by adenylosuccinate synthase: Psed_6513.
2) N6-(1,2-Dicarboxyethyl)-AMP => AMP. N6-(1,2-Dicarboxyethyl)-AMP <=> Fumarate + AMP (R01083, EC 4.3.2.2). Catalysed by adenylosuccinate lyase: Psed_0428.
3) AMP <=> ADP. ATP + AMP <=> 2 ADP (R00127, EC 2.7.4.3). Catalysed by adenylate kinase: Psed_5408.
4) ADP <=> ATP. ATP + NDP <=> ADP + Nucleoside triphosphate (R00331, EC 2.7.4.6). Catalysed by nucleoside-diphosphate kinase: Psed_1977.

## Adenine ribonucleotide degradation, AMP => Urate (module M00958, partly present)
1) AMP => IMP. Reaction R00181. No gene is listed for this step.
2) IMP => Inosine. IMP + H2O <=> Inosine + Orthophosphate (R01126, EC 3.1.3.5). Catalysed by 5'/3'-nucleotidase: Psed_6152.
3) From the substrate of step 1: AMP => Adenosine. AMP + H2O <=> Adenosine + Orthophosphate (R00183, EC 3.1.3.5). Catalysed by 5'/3'-nucleotidase: Psed_6152.
4) Adenosine => Inosine. Adenosine + H2O <=> Inosine + Ammonia (R01560, EC 3.5.4.4). Catalysed by adenosine deaminase: Psed_2468, Psed_5296; purine-nucleoside/S-methyl-5'-thioadenosine phosphorylase / adenosine deaminase: Psed_2810.
5) Inosine <=> Hypoxanthine. Inosine + Orthophosphate <=> Hypoxanthine + alpha-D-Ribose 1-phosphate (R01863, EC 2.4.2.1). Catalysed by purine-nucleoside phosphorylase: Psed_5287; purine-nucleoside/S-methyl-5'-thioadenosine phosphorylase / adenosine deaminase: Psed_2810.
6) Hypoxanthine => Xanthine. Hypoxanthine + NAD+ + H2O <=> Xanthine + NADH + H+ (R01768, EC 1.17.1.4). Catalysed by xanthine dehydrogenase YagR molybdenum-binding subunit: Psed_2360; xanthine dehydrogenase YagS FAD-binding subunit: Psed_2359.
7) Xanthine => Urate. Xanthine + NAD+ + H2O <=> Urate + NADH + H+ (R02103, EC 1.17.1.4). Catalysed by xanthine dehydrogenase YagR molybdenum-binding subunit: Psed_2360; xanthine dehydrogenase YagS FAD-binding subunit: Psed_2359.

## Guanine ribonucleotide degradation, GMP => Urate (module M00959, partly present)
1) GMP => Guanosine. GMP + H2O <=> Guanosine + Orthophosphate (R01227, EC 3.1.3.5). Catalysed by 5'/3'-nucleotidase: Psed_6152.
2) Guanosine <=> Guanine. Guanosine + Orthophosphate <=> Guanine + alpha-D-Ribose 1-phosphate (R02147, EC 2.4.2.1). Catalysed by purine-nucleoside phosphorylase: Psed_5287; purine-nucleoside/S-methyl-5'-thioadenosine phosphorylase / adenosine deaminase: Psed_2810.
3) Guanine => Xanthine. Reaction R01676. No gene is listed for this step.
4) Xanthine => Urate. Reaction R02103 (Psed_2360, Psed_2359), as in step 7 of module M00958.

## Further reactions
Adenine <=> AMP. AMP + Diphosphate <=> Adenine + 5-Phospho-alpha-D-ribose 1-diphosphate (R00190, EC 2.4.2.7). Catalysed by adenine phosphoribosyltransferase: Psed_3579.
Adenine => Hypoxanthine. Adenine + H2O <=> Hypoxanthine + Ammonia (R01244, EC 3.5.4.2). Catalysed by adenine deaminase: Psed_0702.
Hypoxanthine => IMP. IMP + Diphosphate <=> Hypoxanthine + 5-Phospho-alpha-D-ribose 1-diphosphate (R01132, EC 2.4.2.8). Catalysed by hypoxanthine phosphoribosyltransferase: Psed_6129.
GMP => IMP. IMP + Ammonia + NADP+ <=> GMP + NADPH + H+ (R01134, EC 1.7.1.7). Catalysed by GMP reductase: Psed_0954.
dGTP => Deoxyguanosine. dGTP + H2O <=> Deoxyguanosine + Triphosphate (R01856, EC 3.1.5.1). Catalysed by dGTPase: Psed_4457.
dGMP => Deoxyguanosine. dGMP + H2O <=> Deoxyguanosine + Orthophosphate (R01968, EC 3.1.3.5). Catalysed by 5'/3'-nucleotidase: Psed_6152.
Deoxyguanosine <=> Guanine. Deoxyguanosine + Orthophosphate <=> Guanine + 2-Deoxy-D-ribose 1-phosphate (R01969, EC 2.4.2.1). Catalysed by purine-nucleoside phosphorylase: Psed_5287.
Guanine => GMP. GMP + Diphosphate <=> Guanine + 5-Phospho-alpha-D-ribose 1-diphosphate (R01229, EC 2.4.2.8). Catalysed by hypoxanthine phosphoribosyltransferase: Psed_6129.
dGMP <=> dGDP. ATP + dGMP <=> ADP + dGDP (R02090, EC 2.7.4.8). Catalysed by guanylate kinase: Psed_1133, Psed_3520.
Cytosine => Uracil. Cytosine + H2O <=> Uracil + Ammonia (R00974, EC 3.5.4.1). Catalysed by cytosine/creatinine deaminase: Psed_5383.
Uracil => UMP. UMP + Diphosphate <=> Uracil + 5-Phospho-alpha-D-ribose 1-diphosphate (R00966, EC 2.4.2.9). Catalysed by uracil phosphoribosyltransferase: Psed_5291; pyrimidine operon attenuation protein / uracil phosphoribosyltransferase: Psed_3528.
UMP => Uridine. UMP + H2O <=> Uridine + Orthophosphate (R00963, EC 3.1.3.5). Catalysed by 5'/3'-nucleotidase: Psed_6152.
CMP => Cytidine. CMP + H2O <=> Cytidine + Orthophosphate (R00511, EC 3.1.3.5). Catalysed by 5'/3'-nucleotidase: Psed_6152.
CMP <=> CDP. ATP + CMP <=> ADP + CDP (R00512, EC 2.7.4.25). Catalysed by CMP/dCMP kinase: Psed_3805.
dUMP => dUDP. ATP + dUMP <=> ADP + dUDP (R02098, EC 2.7.4.9). Catalysed by dTMP kinase: Psed_5185.
dUMP => Deoxyuridine. dUMP + H2O <=> Deoxyuridine + Orthophosphate (R02102, EC 3.1.3.5). Catalysed by 5'/3'-nucleotidase: Psed_6152.
dCMP => Deoxycytidine. dCMP + H2O <=> Deoxycytidine + Orthophosphate (R01664, EC 3.1.3.5). Catalysed by 5'/3'-nucleotidase: Psed_6152.
dCMP <=> dCDP. ATP + dCMP <=> ADP + dCDP (R01665, EC 2.7.4.25). Catalysed by CMP/dCMP kinase: Psed_3805.
dCTP => dUTP. dCTP + H2O <=> dUTP + Ammonia (R02325, EC 3.5.4.13). Catalysed by dCTP deaminase: Psed_6571.
dTMP => Thymidine. dTMP + H2O <=> Thymidine + Orthophosphate (R01569, EC 3.1.3.5). Catalysed by 5'/3'-nucleotidase: Psed_6152.
dTTP => dTMP. dTTP + H2O <=> dTMP + Diphosphate (R11323, EC 3.6.1.-). Catalysed by nucleoside triphosphate pyrophosphatase: Psed_5263.
Adenosine <=> AMP. ATP + Adenosine <=> ADP + AMP (R00185, EC 2.7.1.20). Catalysed by adenosine kinase: Psed_2099, Psed_4554.
Adenosine <=> Adenine. Adenosine + Orthophosphate <=> Adenine + alpha-D-Ribose 1-phosphate (R01561, EC 2.4.2.1). Catalysed by purine-nucleoside phosphorylase: Psed_5287; purine-nucleoside/S-methyl-5'-thioadenosine phosphorylase / adenosine deaminase: Psed_2810.
Xanthine => Xanthosine 5'-phosphate. Xanthosine 5'-phosphate + Diphosphate <=> Xanthine + 5-Phospho-alpha-D-ribose 1-diphosphate (R02142, EC 2.4.2.8). Catalysed by hypoxanthine phosphoribosyltransferase: Psed_6129.
Xanthosine 5'-phosphate => Xanthosine. Xanthosine 5'-phosphate + H2O <=> Xanthosine + Orthophosphate (R02719, EC 3.1.3.5). Catalysed by 5'/3'-nucleotidase: Psed_6152.
Xanthosine <=> Xanthine. Xanthosine + Orthophosphate <=> Xanthine + alpha-D-Ribose 1-phosphate (R02297, EC 2.4.2.1). Catalysed by purine-nucleoside phosphorylase: Psed_5287.
UTP => UMP. UTP + H2O <=> UMP + Diphosphate (R00662, EC 3.6.1.-). Catalysed by nucleoside triphosphate pyrophosphatase: Psed_5263.
CTP => CMP. CTP + H2O <=> CMP + Diphosphate (R00515, EC 3.6.1.-). Catalysed by nucleoside triphosphate pyrophosphatase: Psed_5263.
XTP => Xanthosine 5'-phosphate. XTP + H2O <=> Xanthosine 5'-phosphate + Diphosphate (R02720, EC 3.6.1.66). Catalysed by XTP/dITP diphosphohydrolase: Psed_1520.
dIDP <=> dITP. ATP + dIDP <=> ADP + dITP (R03530, EC 2.7.4.6). Catalysed by nucleoside-diphosphate kinase: Psed_1977.
dITP => 2'-Deoxyinosine 5'-phosphate. dITP + H2O <=> 2'-Deoxyinosine 5'-phosphate + Diphosphate (R03531, EC 3.6.1.66). Catalysed by XTP/dITP diphosphohydrolase: Psed_1520.
2'-Deoxyinosine 5'-phosphate => Deoxyinosine. 2'-Deoxyinosine 5'-phosphate + H2O <=> Deoxyinosine + Orthophosphate (R12958, EC 3.1.3.5). Catalysed by 5'/3'-nucleotidase: Psed_6152.
Deoxyinosine <=> Hypoxanthine. Deoxyinosine + Orthophosphate <=> Hypoxanthine + 2-Deoxy-D-ribose 1-phosphate (R02748, EC 2.4.2.1). Catalysed by purine-nucleoside phosphorylase: Psed_5287.
IDP <=> ITP. ATP + IDP <=> ADP + ITP (R00722, EC 2.7.4.6). Catalysed by nucleoside-diphosphate kinase: Psed_1977.
dAMP <=> dADP. ATP + dAMP <=> ADP + dADP (R01547, EC 2.7.4.3). Catalysed by adenylate kinase: Psed_5408.
dAMP => Deoxyadenosine. dAMP + H2O <=> Deoxyadenosine + Orthophosphate (R02088, EC 3.1.3.5). Catalysed by 5'/3'-nucleotidase: Psed_6152.
Deoxyadenosine => Deoxyinosine. Deoxyadenosine + H2O <=> Deoxyinosine + Ammonia (R02556, EC 3.5.4.4). Catalysed by adenosine deaminase: Psed_2468, Psed_5296.
Deoxyadenosine <=> Adenine. Deoxyadenosine + Orthophosphate <=> Adenine + 2-Deoxy-D-ribose 1-phosphate (R02557, EC 2.4.2.1). Catalysed by purine-nucleoside phosphorylase: Psed_5287.

## Modules complete in this genome
Adenine ribonucleotide biosynthesis, IMP => ADP,ATP (M00049)
Guanine ribonucleotide biosynthesis, IMP => GDP,GTP (M00050)
Pyrimidine ribonucleotide biosynthesis, UMP => UDP/UTP,CDP/CTP (M00052)
Deoxyribonucleotide biosynthesis, ADP/GDP/CDP/UDP => dATP/dGTP/dCTP/dUTP (M00053)
Pyrimidine deoxyribonucleotide biosynthesis, UDP => dTTP (M00938)
